bin_35_metaspades (gzampieri/coco_paper): Arginine and proline metabolism
Organism: an organism or community that the file does not name
25 reactions and 22 genes.
The model file names no subsystems; reactions are grouped by the subsystem or pathway that their identifiers have in BiGG, VMH, KEGG or MetaCyc, so a group may be only a fragment of its pathway.

1. Acetylornithine deacetylase, EC 3.5.1.16
   N2-Acetyl-L-ornithine + H2O -> Acetate + Ornithine  (cytosol)
   Genes: bin_35_metaspades__2_116

2. Ornithine carbamoyltransferase, EC 2.1.3.3
   Carbamoyl phosphate + Ornithine <-> L-Citrulline + H+ + Phosphate  (cytosol)
   Genes: bin_35_metaspades__1_571 or bin_35_metaspades__6_36

3. Argininosuccinate synthase, EC 6.3.4.5
   L-Aspartate + ATP + L-Citrulline -> AMP + N(omega)-(L-Arginino)succinate + H+ + Diphosphate  (cytosol)
   Genes: bin_35_metaspades__1_695

4. Argininosuccinate lyase, EC 4.3.2.1
   N(omega)-(L-Arginino)succinate <-> L-Arginine + Fumarate  (cytosol)
   Genes: bin_35_metaspades__1_162

5. Arginine decarboxylase, EC 4.1.1.19
   L-Arginine + H+ -> Agmatine + CO2  (cytosol)
   Genes: bin_35_metaspades__1_566

6. Agmatinase, EC 3.5.3.11
   Agmatine + H2O -> Putrescine + Urea  (cytosol)
   Genes: bin_35_metaspades__1_568

7. Spermidine synthase, EC 2.5.1.16
   S-Adenosylmethioninamine + Putrescine -> 5-Methylthioadenosine + H+ + Spermidine  (cytosol)
   Genes: bin_35_metaspades__1_567

8. 5  methylthioadenosine phosphorylase, EC 2.4.2.28
   5-Methylthioadenosine + Phosphate -> Adenine + 5-Methylthio-5-deoxy-D-ribose 1-phosphate  (cytosol)

9. 5-methylthioribose-1-phosphate isomerase, EC 5.3.1.23
   5-Methylthio-5-deoxy-D-ribose 1-phosphate <-> 5-Methylthio-5-deoxy-D-ribulose 1-phosphate  (cytosol)
   Genes: bin_35_metaspades__1_643

10. 5-Methylthio-5-deoxy-D-ribulose 1-phosphate dehydratase, EC 4.2.1.109
   5-Methylthio-5-deoxy-D-ribulose 1-phosphate -> H2O + 2,3-diketo-5-methylthio-1-phosphopentane  (cytosol)

11. 2,3-diketo-5-methylthio-1-phosphopentane degradation reaction
   H2O + O2 + 2,3-diketo-5-methylthio-1-phosphopentane -> Formate + 2 H+ + Phosphate + 2-keto-4-methylthiobutyrate  (cytosol)

12. 2-keto-4-methylthiobutyrate transamination, EC 2.6.1.5, 2.6.1.57
   L-Glutamate + 2-keto-4-methylthiobutyrate -> 2-Oxoglutarate + L-Methionine  (cytosol)
   Genes: bin_35_metaspades__2_271

13. 4-aminobutyrate transaminase, EC 2.6.1.19
   4-Aminobutanoate + 2-Oxoglutarate -> L-Glutamate + Succinic semialdehyde  (cytosol)
   Genes: bin_35_metaspades__1_394 or bin_35_metaspades__3_62

14. N-acetylglutamate synthase, EC 2.3.1.1
   Acetyl-CoA + L-Glutamate -> N-Acetyl-L-glutamate + CoA + H+  (cytosol)

15. Acetylglutamate kinase, EC 2.7.2.8
   N-Acetyl-L-glutamate + ATP -> N-Acetyl-L-glutamyl 5-phosphate + ADP  (cytosol)
   Genes: bin_35_metaspades__1_856

16. N-acetyl-g-glutamyl-phosphate reductase, EC 1.2.1.38
   N-Acetyl-L-glutamate 5-semialdehyde + NADP+ + Phosphate <-> N-Acetyl-L-glutamyl 5-phosphate + H+ + NADPH  (cytosol)
   Genes: bin_35_metaspades__1_857

17. Acetylornithine transaminase, EC 2.6.1.11
   N2-Acetyl-L-ornithine + 2-Oxoglutarate <-> N-Acetyl-L-glutamate 5-semialdehyde + L-Glutamate  (cytosol)
   Genes: bin_35_metaspades__1_855

18. N-acetylornithine deacetylase
   N-Acetyl-L-glutamate 5-semialdehyde + H2O -> Acetate + L-Glutamate 5-semialdehyde  (cytosol)
   Genes: bin_35_metaspades__2_116

19. L-glutamate 5-semialdehyde dehydratase (spontaneous)
   L-Glutamate 5-semialdehyde -> 1-Pyrroline-5-carboxylate + H+ + H2O  (cytosol)
   Genes: none (spontaneous)

20. Pyrroline-5-carboxylate reductase, EC 1.5.1.2
   1-Pyrroline-5-carboxylate + 2 H+ + NADPH -> NADP+ + L-Proline  (cytosol)
   Genes: bin_35_metaspades__2_76

21. Pyrroline-5-carboxylate reductase(nadh), EC 1.5.99.8
   1-Pyrroline-5-carboxylate + 2 H+ + NADH -> NAD+ + L-Proline  (cytosol)
   Genes: bin_35_metaspades__2_76

22. Ornithine cyclodeaminase, EC 4.3.1.12
   Ornithine -> Ammonium + L-Proline  (cytosol)
   Genes: bin_35_metaspades__2_286 or bin_35_metaspades__3_164

23. Adenosylmethionine decarboxylase, EC 4.1.1.50
   S-Adenosyl-L-methionine + H+ -> S-Adenosylmethioninamine + CO2  (cytosol)
   Genes: bin_35_metaspades__1_569

24. Aminopeptidase (pro-gly)
   H2O + L-Prolinylglycine -> Glycine + L-Proline  (cytosol)
   Genes: bin_35_metaspades__2_122

25. Carbamoyl-phosphate synthase (glutamine-hydrolysing), EC 6.3.5.5
   2 ATP + L-Glutamine + H2O + Bicarbonate -> 2 ADP + Carbamoyl phosphate + L-Glutamate + 2 H+ + Phosphate  (cytosol)
   Genes: bin_35_metaspades__3_174 or bin_35_metaspades__3_95